# Cardiolipin Biosynthesis CL(20:4(5Z,8Z,11Z,14Z)/14:0/22:6(4Z,7Z,10Z,13Z,16Z,19Z)/16:0) (SMP0229342)

Organism: Homo sapiens
Category: Metabolite Pathway / Metabolic

## Reactions among these elements
1. Dihydroxyacetone phosphate + NADH => Glycerol 3-phosphate + NAD; enzyme: Glycerol-3-phosphate dehydrogenase [NAD(+)], cytoplasmic (GPD1)
2. Arachidonyl-CoA + Glycerol 3-phosphate => Coenzyme A + LysoPA(20:4(5Z,8Z,11Z,14Z)/0:0); enzyme: Glycerol-3-phosphate acyltransferase (GPAM)

## Proteins
Glycerol-3-phosphate dehydrogenase [NAD(+)], cytoplasmic (GPD1, P21695); 1-Acyl-sn-glycerol-3-phosphate acyltransferase epsilon (AGPAT5, Q9NUQ2); Phosphatidate cytidylyltransferase 2 (CDS2, O95674); CDP-diacylglycerol--glycerol-3-phosphate 3-phosphatidyltransferase, mitochondrial (PGS1, Q32NB8); Phosphatidylglycerophosphatase and protein-tyrosine phosphatase 1 (PTPMT1, Q8WUK0); Cardiolipin synthase (CRLS1, Q9UJA2); Glycerol-3-phosphate acyltransferase

## Genes in the diagram
GPAM

## Metabolites
Arachidonyl-CoA; CDP-DG(22:6(4Z,7Z,10Z,13Z,16Z,19Z)/16:0); Coenzyme A; Cytidine monophosphate; Cytidine triphosphate; Dihydroxyacetone phosphate; Glycerol 3-phosphate; Hydrogen Ion; LysoPA(20:4(5Z,8Z,11Z,14Z)/0:0); NAD; NADH; PA(20:4(5Z,8Z,11Z,14Z)/14:0); PG(16:0/16:0); Phosphate; Pyrophosphate; Tetradecanoyl-CoA ; Water

## Description
Cardiolipin (CL) is an important component of the inner mitochondrial membrane where it constitutes about 20% of the total lipid composition. It is essential for the optimal function of numerous enzymes that are involved in mitochondrial energy metabolism (Wikipedia). Cardiolipin biosynthesis occurs mainly in the mitochondria, but there also exists an alternative synthesis route for CDP-diacylglycerol that takes place in the endoplasmic reticulum. This second route may supplement this pathway. All membrane-localized enzymes are coloured dark green in the image. First, dihydroxyacetone phosphate (or glycerone phosphate) from glycolysis is used by the cytosolic enzyme glycerol-3-phosphate dehydrogenase [NAD(+)] to synthesize sn-glycerol 3-phosphate. Second, the mitochondrial outer membrane enzyme glycerol-3-phosphate acyltransferase esterifies an acyl-group to the sn-1 position of sn-glycerol 3-phosphate to form 1-acyl-sn-glycerol 3-phosphate (lysophosphatidic acid or LPA). Third, the enzyme 1-acyl-sn-glycerol-3-phosphate acyltransferase converts LPA into phosphatidic acid (PA or 1,2-diacyl-sn-glycerol 3-phosphate) by esterifying an acyl-group to the sn-2 position of the glycerol backbone. PA is then transferred to the inner mitochondrial membrane to continue cardiolipin synthesis. Fourth, magnesium-dependent phosphatidate cytidylyltransferase catalyzes the conversion of PA into CDP-diacylglycerol. Fifth, CDP-diacylglycerol--glycerol-3-phosphate 3-phosphatidyltransferase synthesizes phosphatidylglycerophosphate (PGP). Sixth, phosphatidylglycerophosphatase and protein-tyrosine phosphatase dephosphorylates PGP to form phosphatidylglycerol (PG). Last, cardiolipin synthase catalyzes the synthesis of cardiolipin by transferring a phosphatidyl group from a second CDP-diacylglycerol to PG. It requires a divalent metal cation cofactor.

## References
PMID 16678169, PMID 21173190, PMID 22409430, PMID 18238778, PMID 24549054, PMID 7772607, PMID 14702039, PMID 17974005